Arginine biosynthesis - Pontibacillus sp. ALD_SL1
KEGG pathway pona00220
Organism: Pontibacillus sp. ALD_SL1 (Prokaryotes > Bacteria > Bacilli > Pontibacillus)
The steps and any description are KEGG's general ones. This genome's genes are matched to them by orthology.
Only part of this genome's gene assignments is listed here.
Class: Metabolism > Amino acid metabolism

[Ornithine-ammonia cycle (module M00978, partly present)]
1. Ammonia => L-Glutamine. ATP + L-Glutamate + Ammonia <=> ADP + Orthophosphate + L-Glutamine (R00253, EC 6.3.1.2). Catalysed by glutamine synthetase: glnA (IMZ31_08995), glnA (IMZ31_14870).
2. L-Glutamine => Carbamoyl phosphate. 2 ATP + L-Glutamine + HCO3- + H2O <=> 2 ADP + Orthophosphate + L-Glutamate + Carbamoyl phosphate (R00575, EC 6.3.5.5). Catalysed by carbamoyl-phosphate synthase large subunit: carB (IMZ31_08195); carbamoyl-phosphate synthase small subunit: carA (IMZ31_08190).
3. Carbamoyl phosphate => L-Citrulline. Reaction R01398.
4. L-Citrulline => N-(L-Arginino)succinate. Reaction R01954.
5. N-(L-Arginino)succinate => L-Arginine. N-(L-Arginino)succinate <=> Fumarate + L-Arginine (R01086, EC 4.3.2.1). Catalysed by argininosuccinate lyase: argH (IMZ31_03045).
6. L-Arginine => CO2 + Ammonia. Reaction R13308.

[Further reactions]
* L-Arginine => L-Ornithine + Urea. L-Arginine + H2O <=> L-Ornithine + Urea (R00551, EC 3.5.3.1). Catalysed by arginase: rocF (IMZ31_01025).
* L-Glutamine => Ammonia. L-Glutamine + H2O <=> L-Glutamate + Ammonia (R00256, EC 3.5.1.2, 6.3.5.5). Catalysed by glutaminase: glsA (IMZ31_02375), glsA (IMZ31_07815); carbamoyl-phosphate synthase large subunit: carB; carbamoyl-phosphate synthase small subunit: carA; phosphoribosylformylglycinamidine synthase subunit PurQ / glutaminase: purQ (IMZ31_01880).
* 2-Oxoglutarate => L-Glutamate. L-Aspartate + 2-Oxoglutarate <=> Oxaloacetate + L-Glutamate (R00355, EC 2.6.1.1). Catalysed by aspartate aminotransferase: IMZ31_09940.
